Arginine and proline metabolism in Nitratifractor salsuginis (strain DSM 16511 / JCM 12458 / E9I37-1)
Subsystem of Path2Models BMID000000141595, a genome-scale metabolic model of Nitratifractor salsuginis (strain DSM 16511 / JCM 12458 / E9I37-1). It holds 42 reactions and 51 genes.
The model assigns no subsystems; reactions are grouped by the KEGG pathway of their KEGG reaction, so a group may be only a fragment of its pathway. Arrows are two-way because the pipeline did not curate directions.

- H(+) + L-glutamine zwitterion + ADP + phosphate <=> NH4(+) + ATP + L-glutamate in the intracellular. L-Glutamate:ammonia ligase (ADP-forming) (EC 6.3.1.2), encoded by Nitsa_0688 or MetaCyc_GHWN_709_MONOMER.
- H2O + NADP(+) + L-glutamate <=> H(+) + NH4(+) + 2-oxoglutarate + NADPH in the intracellular. L-Glutamate:NADP+ oxidoreductase (deaminating) (EC 1.4.1.13, 1.4.1.2, 1.4.1.3, 1.4.1.4), encoded by Nitsa_1921 or Nitsa_1450 or Nitsa_1451 or Nitsa_1490 or MetaCyc_GHWN_1481_MONOMER or MetaCyc_GHWN_1482_MONOMER or MetaCyc_GHWN_1962_MONOMER.
- 2-oxoglutarate + N(2)-acetyl-L-ornithine zwitterion <=> 2-acetamido-5-oxopentanoate + L-glutamate in the intracellular. N2-Acetyl-L-ornithine:2-oxoglutarate aminotransferase (EC 2.6.1.11), encoded by Nitsa_1629 or MetaCyc_GHWN_1660_MONOMER.
- H(+) + N-acetyl-L-gamma-glutamyl phosphate(3-) + NADPH <=> 2-acetamido-5-oxopentanoate + NADP(+) + phosphate in the intracellular. N-acetyl-L-glutamate-5-semialdehyde:NADP+ 5-oxidoreductase (phosphrylating) (EC 1.2.1.38), encoded by Nitsa_1018 or MetaCyc_GHWN_1045_MONOMER.
- 2 H(+) + (S)-1-pyrroline-5-carboxylate + NADPH <=> L-proline + NADP(+) in the intracellular. L-Proline:NADP+ 5-oxidoreductase (EC 1.5.1.2), encoded by Nitsa_0374 or MetaCyc_GHWN_388_MONOMER.
- H(+) + H(+) + NADPH + 1-pyrroline-3-hydroxy-5-carboxylate <=> NADP(+) + trans-4-hydroxy-L-proline zwitterion in the intracellular. trans-4-Hydroxy-L-proline:NADP+ 5-oxidoreductase (EC 1.5.1.12, 1.5.1.2), encoded by Nitsa_0374.
- H(+) + H(+) + NADH(2-) + 1-pyrroline-3-hydroxy-5-carboxylate <=> NAD(+) + trans-4-hydroxy-L-proline zwitterion in the intracellular. trans-4-Hydroxy-L-proline:NAD+ 5-oxidoreductase (EC 1.5.1.12, 1.5.1.2), encoded by Nitsa_0374.
- H(+) + FADH2 + 1-pyrroline-3-hydroxy-5-carboxylate <=> trans-4-hydroxy-L-proline zwitterion + FAD in the intracellular. trans-4-Hydroxy-L-proline:(acceptor) oxidoreductase (EC 1.5.-.-, 1.5.1.12, 1.5.99.8), encoded by Nitsa_0374.
- H(+) + H(+) + NADH(2-) + (S)-1-pyrroline-5-carboxylate <=> L-proline + NAD(+) in the intracellular. L-Proline:NAD+ 5-oxidoreductase (EC 1.5.1.2, 1.5.99.8), encoded by Nitsa_0374.
- H2O + NAD(+) + L-glutamate <=> H(+) + NADH(2-) + NH4(+) + 2-oxoglutarate in the intracellular. L-glutamate:NAD+ oxidoreductase (deaminating) (EC 1.4.1.2, 1.4.1.3, 1.4.1.4), encoded by Nitsa_1921 or Nitsa_1450 or Nitsa_1451 or Nitsa_1490.
- 2-oxoglutarate + 4-hydroxy-L-glutamate(1-) <=> L-glutamate + D-4-hydroxy-2-oxoglutarate in the intracellular. L-erythro-4-hydroxyglutamate:2-oxoglutarate aminotransferase (EC 2.6.1.1, 2.6.1.23), encoded by Nitsa_1490.
- pyruvate + glyoxylate <=> D-4-hydroxy-2-oxoglutarate in the intracellular. D-4-Hydroxy-2-oxoglutarate glyoxylate-lyase (EC 4.1.1.3, 4.1.2.14, 4.1.3.16), encoded by Nitsa_1255 or Nitsa_1257.
- 4-hydroxy-L-glutamate(1-) + oxaloacetate <=> D-4-hydroxy-2-oxoglutarate + D-aspartate(1-) in the intracellular. D-Aspartate:2-oxoglutarate aminotransferase (EC 2.6.1.21), encoded by Nitsa_1490.
- H(+) + CoA + N-acetyl-L-glutamate(2-) <=> acetyl-CoA(4-) + L-glutamate in the intracellular. acetyl-CoA:L-glutamate N-acetyltransferase (EC 2.1.4.1, 2.3.1.1), encoded by Nitsa_0145 or Nitsa_0945 or MetaCyc_GHWN_158_MONOMER or MetaCyc_GHWN_972_MONOMER.
- L-ornithinium(1+) + N-acetyl-L-glutamate(2-) <=> N(2)-acetyl-L-ornithine zwitterion + L-glutamate in the intracellular. N2-Acetyl-L-ornithine:L-glutamate N-acetyltransferase (EC 2.3.1.35), encoded by Nitsa_0145 or MetaCyc_GHWN_158_MONOMER.
- H2O + N(2)-acetyl-L-ornithine zwitterion <=> L-ornithinium(1+) + acetate in the intracellular. N2-Acetyl-L-ornithine amidohydrolase (EC 3.5.1.14, 3.5.1.16), encoded by Nitsa_0145 or MetaCyc_GHWN_2004_MONOMER.
- H(+) + L-citrulline zwitterion + phosphate <=> L-ornithinium(1+) + carbamoyl phosphate(2-) in the intracellular. Carbamoyl-phosphate:L-ornithine carbamoyltransferase (EC 2.1.3.3), encoded by Nitsa_0260 or MetaCyc_GHWN_274_MONOMER.
- 2 H(+) + carbamoyl phosphate(2-) + ADP <=> CO(2) + NH4(+) + ATP in the intracellular. ATP:carbamate phosphotransferase (EC 2.7.2.2), no gene assigned.
- H(+) + L-argininium(1+) <=> CO(2) + agmatinium(2+) in the intracellular. L-arginine carboxy-lyase (agmatine-forming) (EC 4.1.1.19), encoded by Nitsa_1040 or MetaCyc_GHWN_1067_MONOMER.
- H2O + agmatinium(2+) <=> N-carbamoylputrescinium(1+) + NH4(+) in the intracellular. Agmatine iminohydrolase (EC 3.5.3.12), encoded by Nitsa_0838 or MetaCyc_GHWN_225_MONOMER.
- 2 H(+) + N-carbamoylputrescinium(1+) + H2O <=> putrescine + CO(2) + NH4(+) in the intracellular. N-Carbamoylputrescine amidohydrolase (EC 3.5.1.53), encoded by Nitsa_0208 or MetaCyc_GHWN_222_MONOMER.
- H(+) + carboxyspermidine <=> spermidine(3+) + CO(2) in the intracellular. carboxyspermidine carboxy-lyase (spermidine-forming) (EC 4.1.1.-, 4.1.1.96), encoded by Nitsa_0928.
- H(+) + carboxynorspermidine <=> CO(2) + bis(3-azaniumylpropyl)azanium in the intracellular. carboxynorspermidine carboxy-lyase (norspermidine-forming) (EC 4.1.1.-, 4.1.1.96), encoded by Nitsa_0928 or MetaCyc_GHWN_955_MONOMER.
- 3 H(+) + carbamoyl phosphate(2-) + 2 ADP + phosphate <=> CO(2) + NH4(+) + H2O + 2 ATP in the intracellular. Carbon-dioxide:ammonia ligase (ADP-forming,carbamate-phosphorylating) (EC 6.3.4.16), encoded by MetaCyc_GHWN_1253_MONOMER.
- H(+) + S-adenosyl-L-methionine <=> CO(2) + S-adenosylmethioninaminium in the intracellular. S-adenosyl-L-methionine carboxy-lyase [(5-deoxy-5-adenosyl)(3-aminopropyl)methylsulfonium-forming] (EC 4.1.1.50), no gene assigned.
- H(+) + spermidine(3+) + 5'-S-methyl-5'-thioadenosine <=> putrescine + S-adenosylmethioninaminium in the intracellular. S-adenosylmethioninamine:putrescine 3-aminopropyltransferase (EC 2.5.1.16), encoded by Nitsa_0030.
- H(+) + 5'-S-methyl-5'-thioadenosine + spermine(4+) <=> spermidine(3+) + S-adenosylmethioninaminium in the intracellular. S-adenosylmethioninamine:spermidine 3-aminopropyltransferase (EC 2.5.1.16, 2.5.1.22), encoded by Nitsa_0030 or MetaCyc_GHWN_30_MONOMER.
- 2 H(+) + N(2)-(3-carboxylatopropionyl)-L-arginine(1-) + 2 H2O <=> N(2)-succinyl-L-ornithinate(1-) + CO(2) + 2 NH4(+) in the intracellular. N2-succinyl-L-arginine iminohydrolase (decarboxylating) (EC 2.6.1.69, 3.5.3.23), no gene assigned.
- H2O + L-glutamine zwitterion <=> NH4(+) + L-glutamate in the intracellular. L-Glutamine amidohydrolase (EC 1.4.1.13, 1.4.7.1, 3.5.1.2, 3.5.1.38, 4.3.3.6, 6.3.5.4, 6.3.5.5), encoded by Nitsa_0688 or MetaCyc_GHWN_1253_MONOMER or MetaCyc_GHWN_1373_MONOMER or MetaCyc_GHWN_2105_MONOMER or MetaCyc_GHWN_1481_MONOMER or MetaCyc_GHWN_1482_MONOMER or MetaCyc_GHWN_1984_MONOMER.
- ATP + L-glutamate <=> L-gamma-glutamyl phosphate(2-) + ADP in the intracellular. ATP:L-glutamate 5-phosphotransferase (EC 2.7.2.11), encoded by Nitsa_0437 or MetaCyc_GHWN_451_MONOMER.
- H(+) + L-gamma-glutamyl phosphate(2-) + NADPH <=> L-glutamic 5-semialdehyde zwitterion + NADP(+) + phosphate in the intracellular. L-glutamate-5-semialdehyde:NADP+ 5-oxidoreductase (phosphorylating) (EC 1.2.1.41), encoded by Nitsa_1114 or MetaCyc_GHWN_1144_MONOMER.
- H(+) + H2O + (S)-1-pyrroline-5-carboxylate <=> L-glutamic 5-semialdehyde zwitterion in the intracellular. R03314, no gene assigned.
- succinate(2-) + L-glutamate <=> N-(3-carboxylatopropanoyl)-L-glutamate(3-) + H2O in the intracellular. N-succinyl-L-glutamate amidohydrolase (EC 3.5.1.96), no gene assigned.
- 2 H(+) + NADH(2-) + N-(3-carboxylatopropanoyl)-L-glutamate(3-) <=> N-succinyl-L-glutamic 5-semialdehyde(2-) + H2O + NAD(+) in the intracellular. N-succinyl-L-glutamate 5-semialdehyde:NAD+ oxidoreductase (EC 1.2.1.71), encoded by MetaCyc_GHWN_1625_MONOMER.
- 2 H(+) + NADH(2-) + 4-acetamidobutanoate <=> 4-acetamidobutanal + H2O + NAD(+) in the intracellular. N4-Acetylaminobutanal:NAD+ oxidoreductase (EC 1.2.1.3), encoded by MetaCyc_GHWN_1625_MONOMER.
- N(2)-succinyl-L-ornithinate(1-) + 2-oxoglutarate <=> N-succinyl-L-glutamic 5-semialdehyde(2-) + L-glutamate in the intracellular. N2-succinyl-L-ornithine:2-oxoglutarate 5-aminotransferase (EC 2.6.1.81), encoded by MetaCyc_GHWN_1660_MONOMER.
- H(+) + AH2 + (S)-1-pyrroline-5-carboxylate <=> L-proline + an oxidized electron acceptor in the intracellular. L-proline:(acceptor) oxidoreductase (EC 1.5.99.8), encoded by Nitsa_0374.
- ATP + N-acetyl-L-glutamate(2-) <=> N-acetyl-L-gamma-glutamyl phosphate(3-) + ADP in the intracellular. ATP:N-acetyl-L-glutamate 5-phosphotransferase (EC 2.7.2.8), encoded by Nitsa_0397 or MetaCyc_GHWN_411_MONOMER.
- H(+) + ADP + N-phosphocreatinate(2-) <=> ATP + creatine zwitterion in the intracellular. ATP:creatine N-phosphotransferase (EC 2.7.3.2), encoded by Nitsa_0767.
- H(+) + N(omega)-phosphonato-L-arginine + ADP <=> ATP + L-argininium(1+) in the intracellular. ATP:L-arginine Nomega-phosphotransferase (EC 2.7.3.3), encoded by MetaCyc_GHWN_789_MONOMER.
- L-argininium(1+) + fumarate(2-) <=> (N(omega)-L-arginino)succinate(1-) in the intracellular. 2-(Nomega-L-arginino)succinate arginine-lyase (fumarate-forming) (EC 4.3.2.1), encoded by Nitsa_0314 or MetaCyc_GHWN_328_MONOMER.
- H(+) + diphosphate(3-) + AMP + (N(omega)-L-arginino)succinate(1-) <=> L-citrulline zwitterion + ATP + L-aspartate(1-) in the intracellular. L-Citrulline:L-aspartate ligase (AMP-forming) (EC 6.3.4.5), encoded by Nitsa_1142 or MetaCyc_GHWN_1172_MONOMER.

Genes: Nitsa_1142, MetaCyc_GHWN_1172_MONOMER, Nitsa_0314, MetaCyc_GHWN_328_MONOMER, Nitsa_1921, Nitsa_1450, Nitsa_1451, Nitsa_1490, MetaCyc_GHWN_1481_MONOMER, MetaCyc_GHWN_1482_MONOMER, MetaCyc_GHWN_1962_MONOMER, Nitsa_0688, MetaCyc_GHWN_709_MONOMER, Nitsa_0030, Nitsa_0260, MetaCyc_GHWN_274_MONOMER, Nitsa_0145, Nitsa_0945, MetaCyc_GHWN_158_MONOMER, MetaCyc_GHWN_972_MONOMER, Nitsa_0397, MetaCyc_GHWN_411_MONOMER, Nitsa_1018, MetaCyc_GHWN_1045_MONOMER, Nitsa_1629, MetaCyc_GHWN_1660_MONOMER, Nitsa_0374, MetaCyc_GHWN_388_MONOMER, Nitsa_1255, Nitsa_1257, Nitsa_0767, Nitsa_1040, MetaCyc_GHWN_1067_MONOMER, Nitsa_0838, MetaCyc_GHWN_225_MONOMER, Nitsa_0208, MetaCyc_GHWN_222_MONOMER, Nitsa_0437, MetaCyc_GHWN_451_MONOMER, Nitsa_1114, MetaCyc_GHWN_1144_MONOMER, Nitsa_0928, MetaCyc_GHWN_955_MONOMER, MetaCyc_GHWN_30_MONOMER, MetaCyc_GHWN_1253_MONOMER, MetaCyc_GHWN_1373_MONOMER, MetaCyc_GHWN_2105_MONOMER, MetaCyc_GHWN_1984_MONOMER, MetaCyc_GHWN_2004_MONOMER, MetaCyc_GHWN_1625_MONOMER, MetaCyc_GHWN_789_MONOMER